One subsystem of SRR9219958.asm1 (Gibbons-Lab/2021_microbiome_course_data), a genome-scale metabolic model of an organism or community that the file does not name: 4 reactions and 8 genes.
The model file names no subsystems; reactions are grouped by the subsystem or pathway that their identifiers have in BiGG, VMH, KEGG or MetaCyc, so a group may be only a fragment of its pathway.

1. Fatty acid biosynthesis (n-C14:1)
   Dodecanoyl-ACP (n-C12:0ACP) + 2 H+ + Malonyl-[acyl-carrier protein] + NADPH => Acyl carrier protein + CO2 + H2O + NADP+ + Cis-tetradec-7-enoyl-[acyl-carrier protein] (n-C14:1)  (cytosol)
   Genes: (k141_133_33 and k141_55_40 and k141_55_42) or (k141_133_33 and k141_55_40 and k141_55_42 and k141_55_43)

2. B-ketoacyl synthetase (octadecanoate), EC 2.3.1.41
   Acetyl-CoA + 23 H+ + 8 Malonyl CoA + 16 NADPH => 8 CO2 + 9 CoA + 7 H2O + 16 NADP+ + Octadecanoate (n-C18:0)  (cytosol)
   Genes: (k141_32_7 and k141_55_42 and k141_55_43 and k141_55_44 and k141_55_46) or (k141_160_10 and k141_55_40 and k141_55_42 and k141_55_43 and k141_55_44 and k141_55_46)

3. B-ketoacyl synthetase (n-C18:1)
   Acetyl-CoA + 22 H+ + 8 Malonyl CoA + 15 NADPH => 8 CO2 + 9 CoA + 7 H2O + 15 NADP+ + Octadecenoate (n-C18:1)  (cytosol)
   Genes: (k141_32_7 and k141_55_42 and k141_55_43 and k141_55_44 and k141_55_46) or (k141_160_10 and k141_55_40 and k141_55_42 and k141_55_43 and k141_55_44 and k141_55_46)

4. B-ketoacyl synthetase (n-C16:1)
   Acetyl-CoA + 19 H+ + 7 Malonyl CoA + 13 NADPH => 7 CO2 + 8 CoA + 6 H2O + Hexadecenoate (n-C16:1) + 13 NADP+  (cytosol)
   Genes: (k141_32_7 and k141_55_42 and k141_55_43 and k141_55_44 and k141_55_46) or (k141_160_10 and k141_55_40 and k141_55_42 and k141_55_43 and k141_55_44 and k141_55_46)

Genes: k141_133_33, k141_55_40, k141_55_42, k141_55_43, k141_32_7, k141_55_44, k141_55_46, k141_160_10

Subsystem: Fatty acid synthesis